One subsystem of AGORA2 Streptococcus mutans W6, a genome-scale metabolic model of Streptococcus mutans W6, version 2.01: 6 reactions and 8 genes.

1. tRNA uracil 4-sulfurtransferase
   Adenylyl-[ThiS protein] + S-sulfanylcysteine-[IscS protein] + NADPH <=> AMP + HS-[IscS protein] + NADP+ + Thiocarboxy-[ThiS protein]  (cytosol)
   Genes: 857122.3.149_21.peg

2. Thiamine-Triphosphatase, EC 3.6.1.28
   H2O + thiamine(1+) triphosphate(4-) => H+ + phosphate + Thiamine diphosphate  (cytosol)
   Genes: WP_002285967.1

3. thiazole phosphate synthesis
   ATP + L-cysteine + 1-deoxy-D-xylulose 5-phosphate + L-tyrosine => 4-Hydroxy-benzyl alcohol + 4-Methyl-5-(2-phosphoethyl)-thiazole + L-alanine + AMP + CO2 + H2O + H+ + Diphosphate  (cytosol)
   Genes: unknown genes and (SMU78_RS07000 or WP_002265028.1) and unknown genes

4. Thiamin Pyrophosphokinase (Ec 2.7.6.2)
   ATP + Thiamin => AMP + H+ + Thiamine diphosphate  (cytosol)
   Genes: SMU78_RS05050

5. thiaminase, EC 3.5.99.2
   H2O + Thiamin => 4-Amino-5-hydroxymethyl-2-methylpyrimidine + 4-Methyl-5-(2-hydroxyethyl)-thiazole + H+  (cytosol)
   Genes: SMU78_RS08300

6. thiamine-phosphate kinase, EC 2.7.4.16
   ATP + Thiamin monophosphate => ADP + Thiamine diphosphate  (cytosol)
   Genes: SMU78_RS02945 or WP_002283361.1

Genes: 857122.3.149_21.peg, WP_002285967.1, SMU78_RS07000, WP_002265028.1, SMU78_RS05050, SMU78_RS08300, SMU78_RS02945, WP_002283361.1

Subsystem: Thiamine metabolism